Exchange/demand reaction in Staphylococcus aureus M0663
Subsystem of AGORA2 Staphylococcus aureus M0663, a genome-scale metabolic model of Staphylococcus aureus M0663, version 2.01. It holds 195 reactions and 110 genes.

reaction | equation | compartment | EC | gene rule | PMID
DM_atp_c_: Demand for ATP, Cytosolic | ATP + H2O => ADP + H+ + phosphate | cytosol | - | - | -
dreplication: DNA replication | => DNA replication | cytosol | - | B459_RS17195 and B459_RS16025 and B459_RS14105 and B459_RS13395 and unknown gene and B459_RS09820 and B459_RS13500 and B459_RS15055 and B459_RS15935 and B459_RS09345 and B459_RS13585 and unknown gene and B459_RS05945 and B459_RS14110 and B459_RS15500 and B459_RS15380 and B459_RS17190 and (B459_RS11640 or B459_RS05525) and B459_RS14675 and B459_RS09365 and B459_RS15050 and B459_RS09370 and B459_RS09350 | -
pbiosynthesis: Protein biosynthesis | => Protein biosynthesis | cytosol | - | (B459_RS14020 or B459_RS07010) and B459_RS05530 and B459_RS07070 and B459_RS07045 and B459_RS06950 and unknown gene and B459_RS15790 and B459_RS06940 and B459_RS16155 and B459_RS06955 and B459_RS10165 and (B459_RS09985 or B459_RS0103315) and B459_RS07060 and B459_RS17165 and B459_RS15445 and B459_RS09850 and B459_RS10155 and B459_RS07000 and B459_RS06980 and B459_RS06995 and B459_RS07015 and B459_RS06910 and B459_RS06960 and B459_RS10160 and B459_RS15495 and B459_RS07025 and B459_RS07055 and B459_RS10115 and B459_RS07080 and B459_RS15660 and unknown gene and B459_RS13410 and B459_RS13450 and B459_RS07065 and B459_RS15715 and B459_RS10190 and B459_RS06985 and B459_RS07035 and B459_RS07005 and B459_RS07050 and B459_RS10495 and B459_RS07020 and (B459_RS15325 or B459_RS14015 or B459_RS17970) and B459_RS13520 and B459_RS09415 and B459_RS15800 and B459_RS07030 and B459_RS14585 and unknown gene and B459_RS13015 and B459_RS05520 and B459_RS15840 and B459_RS06990 and B459_RS13535 and B459_RS09385 and B459_RS17170 and B459_RS10105 and B459_RS10195 and B459_RS15910 and B459_RS15930 and B459_RS09340 and B459_RS13700 and unknown gene and B459_RS15720 and B459_RS12930 and B459_RS15915 and B459_RS16300 and B459_RS16105 and B459_RS13615 and B459_RS13300 and B459_RS17175 and B459_RS09945 and B459_RS13020 and B459_RS07040 and B459_RS12295 and B459_RS06915 and B459_RS07075 | -
rtranscription: RNA transcription | => RNA transcription | cytosol | - | B459_RS13665 and unknown gene and B459_RS13495 and B459_RS15375 and B459_RS10175 and B459_RS09440 and B459_RS10180 and unknown gene and B459_RS09335 and B459_RS14600 and B459_RS13530 and B459_RS09445 and B459_RS06945 | -
Boundary reactions, cytosol, leaves the system: 4-Hydroxy-benzyl alcohol; 5-deoxyribose; 5-Methylthio-D-ribose; S-Adenosyl-4-methylthio-2-oxobutanoate; Hydroquinone; Sodium; Biotin; 5-Deoxyadenosine; teichuronic acid (GlcA + GalNac, 45 repeating unit).
Boundary reactions, extracellular space, both ways: 2-Oxobutanoate; 4-Aminobenzoate; 5-Aminosalicylic Acid (Mesalamine); 7-Aminoclonazepam; Acetate; N-Acetyl-5-Aminosalicylic Acid; Acetaldehyde; N-acetyl-D-glucosamine; N-Acetylisoniazid; N-acetylneuraminate; (R)-Acetoin; Adenine; Adenosine; Adenosylcobalamin; 2-Oxoglutarate; D-alanine; L-alanine; L-alanyl-L-aspartate; L-alanyl-L-glutamine; L-alanyl-L-glutamate; L-alanylglycine; L-alanyl-L-histidine; L-alanyl-L-leucine; L-alanyl-L-threonine; 7-Amino Nitrozepam; L-arabinose; Arbutin; L-arginine; Arsenobetaine; L-asparagine; arsenite; arsenate; L-aspartate; Biotin; benzoate; Benzamide; calcium(2+); Cob(I)alamin; Cadmium; L-cysteinylglycine; Chloramphenicol; Choline; Choline sulfate; Citrate; Chloride; Carbon dioxide; Co2+; L-Carnitine; crotonobetaine; Cu2+; L-cysteine; Cytidine; Clonazepam; 2-deoxyadenosine; Deoxycytidine; Gemcitabine; 2,2-Difluorodeoxyuridine; Deoxyguanosine; Diacetyl; Deoxyinosine; 2-deoxy-D-ribose; Deoxyuridine; Ethanol; formaldehyde; Fe2+; Fe3+; Ferrichrome; Folate; Formate; D-Fructose; L-Fucose 1-phosphate; Fumarate; D-Glucose 6-phosphate; D-Galactose; galactitol; D-Glucosamine; gamma-butyrobetaine; glycolaldehyde; D-glucose; D-gluconate; L-glutamine; L-glutamate; Glycine; Glycyl-L-asparagine; Glycyl-L-aspartate; glycine betaine; Glycerol; Glycerol 3-phosphate; Gly-Cys; Glycyl-L-glutamine; Glycyl-L-glutamate; Glycylleucine; Glycyl-L-methionine; Glycylphenylalanine; Glycylproline; Glycyl-L-tyrosine; Guanine; proton; Water; Hydrogen sulfide; Hg2+; L-histidine; Hypoxanthine; L-isoleucine; Inosine; Isoniazid; potassium; D-lactate; L-lactate; Lactose; L-leucine; L-lysine; L-malate; Maltose; Maltohexaose; maltotriose; D-Mannose; D-Mannose 6-phosphate; methanol; D-Methionine; L-methionine; L-methionyl-L-alanine; L-methionine-R-sulfoxide; L-Methionine Sulfoxide; magnesium; Mn2+; D-Mannitol; Menaquinone 7; Menaquinone 8; Sodium; Nicotinate; Nicotinamide; Nitrosochloramphenicol; Ammonium; nickel; Nitrite; Nitrate; Nitrazepam, Benzalin, Neozepam; O2; Ornithine; Lead; L-phenylalanine; Protoheme; hydrogenphosphate; Pimelate; (R)-Pantothenate; Diphosphate; L-proline; Putrescine; Pyridoxamine.
Boundary reactions, extracellular space, both ways: Pyridoxal; Pyridoxine; Ubiquinone-8; R406; R788 (Fostamatinib); D-ribose; Riboflavin; Salicin; D-glucitol; D-serine; L-serine; Siroheme; sulfate; Spermidine; Succinate; Sucrose; Thiamin; Thymidine; trimethylamine; Trimethylamine N-oxide; Trehalose; L-tryptophan; L-tyrosine; uracil; Urea; Uridine; L-valine; Xanthine; Zinc.
Boundary reactions, cytosol, both ways: Produced biomass; Peptidoglycan polymer (n-1 subunits); Sulfur.